A KEGG organism pathway
Organism: Natrialba magadii (Prokaryotes > Archaea > Methanobacteriota > Natrialba) (part 4 of 6)
The steps and any description are KEGG's general ones. This genome's genes are matched to them by orthology.

## Reaction sequence 56
Step 3: Phenylpyruvate <=> L-Phenylalanine. L-Phenylalanine + 2-Oxoglutarate <=> Phenylpyruvate + L-Glutamate (R00694, EC 2.6.1.1, 2.6.1.9). Catalysed by aspartate aminotransferase: aspC2 (Nmag_0545), aspC4 (Nmag_1119), aspC3 (Nmag_3263); histidinol-phosphate aminotransferase: hisC.

## Reaction sequence 57
Step 1: Chorismate <=> Prephenate. Reaction R01715 (aroQ), as in step 1 of reaction sequence 56.
Step 2: Prephenate <=> 3-(4-Hydroxyphenyl)pyruvate. Prephenate + NAD+ <=> 3-(4-Hydroxyphenyl)pyruvate + CO2 + NADH + H+ (R01728, EC 1.3.1.12). Catalysed by prephenate dehydrogenase: tyrA (Nmag_2392).
Step 3: 3-(4-Hydroxyphenyl)pyruvate <=> L-Tyrosine. L-Tyrosine + 2-Oxoglutarate <=> 3-(4-Hydroxyphenyl)pyruvate + L-Glutamate (R00734, EC 2.6.1.1, 2.6.1.9). Catalysed by aspartate aminotransferase: aspC2, aspC4, aspC3; histidinol-phosphate aminotransferase: hisC.

## Reaction sequence 58 (genes listed for only part of it)
Step 1: L-Glutamate <=> 4-Aminobutanoate. Reaction R00261. No gene is listed for this step.
Step 2: 4-Aminobutanoate <=> Succinate semialdehyde. 4-Aminobutanoate + 2-Oxoglutarate <=> Succinate semialdehyde + L-Glutamate (R01648, EC 2.6.1.19). Catalysed by 4-aminobutyrate aminotransferase: Nmag_0810, Nmag_3776.
Step 3: Succinate semialdehyde <=> Succinate. Succinate semialdehyde + NAD+ + H2O <=> Succinate + NADH + H+ (R00713, EC 1.2.1.16). Catalysed by succinate-semialdehyde dehydrogenase / glutarate-semialdehyde dehydrogenase: Nmag_2321, Nmag_4095. Alternatively: Succinate semialdehyde + NADP+ + H2O <=> Succinate + NADPH + H+ (R00714, EC 1.2.1.16, 1.2.1.79). Catalysed by succinate-semialdehyde dehydrogenase / glutarate-semialdehyde dehydrogenase: Nmag_2321, Nmag_4095.

## Reaction sequence 59 (genes listed for only part of it)
Step 1: L-Methionine <=> S-Adenosyl-L-methionine. Orthophosphate + Diphosphate + S-Adenosyl-L-methionine <=> ATP + L-Methionine + H2O (R00177, EC 2.5.1.6). Catalysed by S-adenosylmethionine synthetase: mat (Nmag_3461).
Step 2: S-Adenosyl-L-methionine <=> S-Adenosyl-L-homocysteine. S-Adenosyl-L-methionine + DNA cytosine <=> S-Adenosyl-L-homocysteine + 5-Methylcytosine in DNA (R04858, EC 2.1.1.37). Catalysed by DNA (cytosine-5)-methyltransferase 1: Nmag_4233.
Step 3: S-Adenosyl-L-homocysteine <=> L-Homocysteine. S-Adenosyl-L-homocysteine + H2O <=> Adenosine + L-Homocysteine (R00192, EC 3.13.2.1). Catalysed by adenosylhomocysteinase: ahcY (Nmag_1849).
Step 4: L-Serine + L-Homocysteine <=> L-Cystathionine. Reaction R01290. No gene is listed for this step.

## Reaction sequence 60 (genes listed for only part of it)
Step 1: Tetrahydrofolate <=> 5,10-Methylenetetrahydrofolate. Reaction R00945 (glyA), as in step 1 of reaction sequence 40.
Step 2: 5,10-Methylenetetrahydrofolate <=> 5,10-Methenyltetrahydrofolate. 5,10-Methylenetetrahydrofolate + NADP+ <=> 5,10-Methenyltetrahydrofolate + NADPH (R01220, EC 1.5.1.5). Catalysed by methylenetetrahydrofolate dehydrogenase (NADP+) / methenyltetrahydrofolate cyclohydrolase: folD (Nmag_2300).
Step 3: 5,10-Methenyltetrahydrofolate <=> 10-Formyltetrahydrofolate. 5,10-Methenyltetrahydrofolate + H2O <=> 10-Formyltetrahydrofolate + H+ (R01655, EC 3.5.4.9). Catalysed by methylenetetrahydrofolate dehydrogenase (NADP+) / methenyltetrahydrofolate cyclohydrolase: folD.
Step 4: 10-Formyltetrahydrofolate <=> Tetrahydrofolate. Reaction R00943. No gene is listed for this step.

## Reaction sequence 61 (genes listed for only part of it)
Step 1: beta-D-Glucose 6-phosphate <=> D-Glucono-1,5-lactone 6-phosphate. beta-D-Glucose 6-phosphate + NAD+ <=> D-Glucono-1,5-lactone 6-phosphate + NADH + H+ (R10907, EC 1.1.1.388). Catalysed by NAD+ dependent glucose-6-phosphate dehydrogenase: azf (Nmag_2247).
Step 2: D-Glucono-1,5-lactone 6-phosphate <=> 6-Phospho-D-gluconate. Reaction R02035. No gene is listed for this step.
Step 3: 6-Phospho-D-gluconate <=> D-Ribulose 5-phosphate. 6-Phospho-D-gluconate + NADP+ <=> D-Ribulose 5-phosphate + CO2 + NADPH + H+ (R01528, EC 1.1.1.44). Catalysed by 6-phosphogluconate dehydrogenase: gndA (Nmag_1339). Alternatively: 6-Phospho-D-gluconate + NAD+ <=> D-Ribulose 5-phosphate + CO2 + NADH + H+ (R10221, EC 1.1.1.343). Catalysed by 6-phosphogluconate dehydrogenase: gndA.

## Reaction sequence 62 (genes listed for only part of it)
Step 1: Betaine <=> N,N-Dimethylglycine. Reaction R13016. No gene is listed for this step.
Step 2: N,N-Dimethylglycine <=> Sarcosine. Reaction R01564 or R01565 or R13028. No gene is listed for this step.
Step 3: Sarcosine <=> Glycine. Sarcosine + H2O + Oxygen <=> Glycine + Formaldehyde + Hydrogen peroxide (R00610, EC 1.5.3.1). Catalysed by sarcosine oxidase: soxA (Nmag_1323), Nmag_2632.
Step 4: Glycine <=> L-Serine. Reaction R00945 (glyA), as in step 1 of reaction sequence 40.
Step 5: L-Serine <=> Pyruvate. L-Serine <=> Pyruvate + Ammonia (R00220, EC 4.3.1.19). Catalysed by threonine dehydratase: ilvA1 (Nmag_1474), ilvA (Nmag_1915), ilvA2 (Nmag_3767).

## Reaction sequence 63 (genes listed for only part of it)
Step 1: D-Fructose 6-phosphate <=> D-Glucosamine 6-phosphate. Reaction R00768 (glmS1, glmS2, glmS3), as in step 1 of reaction sequence 27.
Step 2: D-Glucosamine 6-phosphate <=> D-Galactosamine 6-phosphate. Reaction R12220. No gene is listed for this step.
Step 3: D-Galactosamine 6-phosphate <=> alpha-D-Galactosamine 1-phosphate. Reaction R12221. No gene is listed for this step.
Step 4: alpha-D-Galactosamine 1-phosphate <=> N-Acetyl-alpha-D-galactosamine 1-phosphate. Acetyl-CoA + alpha-D-Galactosamine 1-phosphate <=> CoA + N-Acetyl-alpha-D-galactosamine 1-phosphate (R12242, EC 2.3.1.276). Catalysed by UDP-N-acetylglucosamine diphosphorylase / glucose-1-phosphate thymidylyltransferase / UDP-N-acetylgalactosamine diphosphorylase / glucosamine-1-phosphate N-acetyltransferase / galactosamine-1-phosphate N-acetyltransferase: graD2.
Step 5: N-Acetyl-alpha-D-galactosamine 1-phosphate <=> UDP-N-acetyl-D-galactosamine. UTP + N-Acetyl-alpha-D-galactosamine 1-phosphate <=> Diphosphate + UDP-N-acetyl-D-galactosamine (R10183, EC 2.7.7.83). Catalysed by UDP-N-acetylglucosamine diphosphorylase / glucose-1-phosphate thymidylyltransferase / UDP-N-acetylgalactosamine diphosphorylase / glucosamine-1-phosphate N-acetyltransferase / galactosamine-1-phosphate N-acetyltransferase: graD2.

## Reaction sequence 64 (genes listed for only part of it)
Step 1: 3-Phospho-D-glycerate <=> 3-Phosphonooxypyruvate. 3-Phospho-D-glycerate + NAD+ <=> 3-Phosphonooxypyruvate + NADH + H+ (R01513, EC 1.1.1.95). Catalysed by D-3-phosphoglycerate dehydrogenase / 2-oxoglutarate reductase: serA (Nmag_1887).
Step 2: 3-Phosphonooxypyruvate <=> O-Phospho-L-serine. Reaction R04173. No gene is listed for this step.
Step 3: O-Phospho-L-serine <=> L-Serine. O-Phospho-L-serine + H2O <=> L-Serine + Orthophosphate (R00582, EC 3.1.3.3). Catalysed by phosphoserine phosphatase: serB (Nmag_1886).

## Reaction sequence 65 (genes listed for only part of it)
Step 1: L-Arginine <=> Agmatine. L-Arginine <=> Agmatine + CO2 (R00566, EC 4.1.1.19). Catalysed by arginine decarboxylase: pdaD (Nmag_1363).
Step 2: Agmatine <=> Putrescine. Agmatine + H2O <=> Putrescine + Urea (R01157, EC 3.5.3.11). Catalysed by agmatinase: speB3 (Nmag_1206), speB1 (Nmag_1784), speB2 (Nmag_3869).
Step 3: New starting compound: S-Adenosyl-L-methionine <=> S-Adenosylmethioninamine. Reaction R00178. No gene is listed for this step.
Step 4: S-Adenosylmethioninamine + Putrescine <=> Spermidine. Reaction R01920. No gene is listed for this step.

## Reaction sequence 66 (genes listed for only part of it)
Step 1: Putrescine <=> N-Acetylputrescine. Reaction R01156. No gene is listed for this step.
Step 2: N-Acetylputrescine <=> N4-Acetylaminobutanal. N-Acetylputrescine + H2O + Oxygen <=> N4-Acetylaminobutanal + Ammonia + Hydrogen peroxide (R04025, EC 1.4.3.4). Catalysed by monoamine oxidase: Nmag_2893.
Step 3: N4-Acetylaminobutanal <=> 4-Acetamidobutanoate. N4-Acetylaminobutanal + NAD+ + H2O <=> 4-Acetamidobutanoate + NADH + H+ (R05050, EC 1.2.1.3). Catalysed by aldehyde dehydrogenase (NAD+): Nmag_0807, Nmag_2155, Nmag_2331, Nmag_2465, Nmag_2918, Nmag_3838, Nmag_4055.
Step 4: 4-Acetamidobutanoate <=> 4-Aminobutanoate. Reaction R01987. No gene is listed for this step.

## Reaction sequence 67 (genes listed for only part of it)
Step 1: Siroheme <=> 12,18-Didecarboxysiroheme. Siroheme <=> 12,18-Didecarboxysiroheme + 2 CO2 (R12000, EC 4.1.1.111). Catalysed by siroheme decarboxylase: ahbB (Nmag_1221), ahbA (Nmag_2894).
Step 2: 12,18-Didecarboxysiroheme <=> Fe-coproporphyrin III. Reaction R12001. No gene is listed for this step.
Step 3: Fe-coproporphyrin III <=> Heme. Fe-coproporphyrin III + 2 Hydrogen peroxide <=> Heme + 2 CO2 + 4 H2O (R11522, EC 1.3.98.5). Catalysed by hydrogen peroxide-dependent heme synthase: hemQ (Nmag_1506).

## Reaction sequence 68 (genes listed for only part of it)
Step 1: Octanoyl-[acp] <=> [Lipoyl-carrier protein E2]-N6-octanoyl-L-lysine. Reaction R12427. No gene is listed for this step.
Step 2: [Lipoyl-carrier protein E2]-N6-octanoyl-L-lysine <=> Enzyme N6-(dihydrolipoyl)lysine. [Lipoyl-carrier protein E2]-N6-octanoyl-L-lysine + [Fe-S] cluster scaffold protein carrying a [4Fe-4S]2+ cluster + 2 S-Adenosyl-L-methionine + 2 Reduced [2Fe-2S] ferredoxin + 8 H+ <=> Enzyme N6-(dihydrolipoyl)lysine + [Fe-S] cluster scaffold protein + 2 Hydrogen sulfide + 4 Fe2+ + 2 L-Methionine + 2 5'-Deoxyadenosine + 2 Oxidized [2Fe-2S] ferredoxin (R12423, EC 2.8.1.8). Catalysed by lipoyl synthase: lipA (Nmag_1669).
Step 3: From the substrate of step 1: Octanoyl-[acp] <=> [Glycine cleavage system H]-N6-octanoyl-L-lysine. Reaction R12428. No gene is listed for this step.
Step 4: [Glycine cleavage system H]-N6-octanoyl-L-lysine <=> Dihydrolipoylprotein. [Glycine cleavage system H]-N6-octanoyl-L-lysine + [Fe-S] cluster scaffold protein carrying a [4Fe-4S]2+ cluster + 2 S-Adenosyl-L-methionine + 2 Reduced [2Fe-2S] ferredoxin + 8 H+ <=> Dihydrolipoylprotein + [Fe-S] cluster scaffold protein + 2 Hydrogen sulfide + 4 Fe2+ + 2 L-Methionine + 2 5'-Deoxyadenosine + 2 Oxidized [2Fe-2S] ferredoxin (R12424, EC 2.8.1.8). Catalysed by lipoyl synthase: lipA.

## Reaction sequence 69 (genes listed for only part of it)
Step 1: UDP-N-acetyl-alpha-D-glucosamine <=> UDP-N-acetyl-2-amino-2-deoxy-D-glucuronate. UDP-N-acetyl-alpha-D-glucosamine + 2 NAD+ + H2O <=> UDP-N-acetyl-2-amino-2-deoxy-D-glucuronate + 2 NADH + 2 H+ (R00421, EC 1.1.1.136). Catalysed by UDP-N-acetyl-D-glucosamine/UDP-N-acetyl-D-galactosamine dehydrogenase: Nmag_3288.
Step 2: UDP-N-acetyl-2-amino-2-deoxy-D-glucuronate <=> UDP-N-acetyl-D-galactosaminuronic acid. Reaction R08706. No gene is listed for this step.
Step 3: From the substrate of step 1: UDP-N-acetyl-alpha-D-glucosamine <=> UDP-N-acetyl-D-galactosamine. Reaction R00418. No gene is listed for this step.
Step 4: UDP-N-acetyl-D-galactosamine <=> UDP-N-acetyl-D-galactosaminuronic acid. UDP-N-acetyl-D-galactosamine + 2 NAD+ + H2O <=> UDP-N-acetyl-D-galactosaminuronic acid + 2 NADH + 2 H+ (R06894, EC 1.1.1.-). Catalysed by UDP-N-acetyl-D-glucosamine/UDP-N-acetyl-D-galactosamine dehydrogenase: Nmag_3288.

## Further reactions
Acetoacetyl-[acp] <=> (3R)-3-Hydroxybutanoyl-[acyl-carrier protein]. (3R)-3-Hydroxybutanoyl-[acyl-carrier protein] + NADP+ <=> Acetoacetyl-[acp] + NADPH + H+ (R04533, EC 1.1.1.100). Catalysed by 3-oxoacyl-[acyl-carrier protein] reductase: Nmag_0825, Nmag_1392, Nmag_2508, Nmag_3921.
3-Oxohexanoyl-[acp] <=> (3R)-3-Hydroxyhexanoyl-[acyl-carrier protein]. (3R)-3-Hydroxyhexanoyl-[acyl-carrier protein] + NADP+ <=> 3-Oxohexanoyl-[acp] + NADPH + H+ (R04953, EC 1.1.1.100). Catalysed by 3-oxoacyl-[acyl-carrier protein] reductase: Nmag_0825, Nmag_1392, Nmag_2508, Nmag_3921.
3-Oxooctanoyl-[acp] <=> (3R)-3-Hydroxyoctanoyl-[acyl-carrier protein]. (3R)-3-Hydroxyoctanoyl-[acyl-carrier protein] + NADP+ <=> 3-Oxooctanoyl-[acp] + NADPH + H+ (R04536, EC 1.1.1.100). Catalysed by 3-oxoacyl-[acyl-carrier protein] reductase: Nmag_0825, Nmag_1392, Nmag_2508, Nmag_3921.
3-Oxodecanoyl-[acp] <=> (3R)-3-Hydroxydecanoyl-[acyl-carrier protein]. (3R)-3-Hydroxydecanoyl-[acyl-carrier protein] + NADP+ <=> 3-Oxodecanoyl-[acp] + NADPH (R04534, EC 1.1.1.100). Catalysed by 3-oxoacyl-[acyl-carrier protein] reductase: Nmag_0825, Nmag_1392, Nmag_2508, Nmag_3921.
3-Oxododecanoyl-[acp] <=> (3R)-3-Hydroxydodecanoyl-[acyl-carrier protein]. (3R)-3-Hydroxydodecanoyl-[acyl-carrier protein] + NADP+ <=> 3-Oxododecanoyl-[acp] + NADPH + H+ (R04964, EC 1.1.1.100). Catalysed by 3-oxoacyl-[acyl-carrier protein] reductase: Nmag_0825, Nmag_1392, Nmag_2508, Nmag_3921.
3-Oxotetradecanoyl-[acp] <=> (3R)-3-Hydroxytetradecanoyl-[acyl-carrier protein]. (3R)-3-Hydroxytetradecanoyl-[acyl-carrier protein] + NADP+ <=> 3-Oxotetradecanoyl-[acp] + NADPH + H+ (R04566, EC 1.1.1.100). Catalysed by 3-oxoacyl-[acyl-carrier protein] reductase: Nmag_0825, Nmag_1392, Nmag_2508, Nmag_3921.
3-Oxohexadecanoyl-[acp] <=> (3R)-3-Hydroxypalmitoyl-[acyl-carrier protein]. (3R)-3-Hydroxypalmitoyl-[acyl-carrier protein] + NADP+ <=> 3-Oxohexadecanoyl-[acp] + NADPH + H+ (R04543, EC 1.1.1.100). Catalysed by 3-oxoacyl-[acyl-carrier protein] reductase: Nmag_0825, Nmag_1392, Nmag_2508, Nmag_3921.
(25R)-3alpha,7alpha,12alpha-Trihydroxy-5beta-cholestan-26-oyl-CoA <=> (25S)-3alpha,7alpha,12alpha-Trihydroxy-5beta-cholestan-26-oyl-CoA (R08734, EC 5.1.99.4). Catalysed by alpha-methylacyl-CoA racemase: Nmag_3880.
(25R)-3alpha,7alpha-Dihydroxy-5beta-cholestanoyl-CoA <=> (25S)-3alpha,7alpha-Dihydroxy-5beta-cholestanoyl-CoA (R08739, EC 5.1.99.4). Catalysed by alpha-methylacyl-CoA racemase: Nmag_3880.
Acetyl-CoA <=> Malonyl-CoA. ATP + Acetyl-CoA + HCO3- <=> ADP + Orthophosphate + Malonyl-CoA (R00742, EC 6.4.1.2). Catalysed by acetyl-CoA carboxylase biotin carboxyl carrier protein: Nmag_4041; acetyl-CoA/propionyl-CoA/long-chain acyl-CoA carboxylase, biotin carboxylase, biotin carboxyl carrier protein: pccA1, pccA2, pccA3; acetyl-CoA/propionyl-CoA carboxylase carboxyl transferase subunit: pccB2; acetyl-CoA/propionyl-CoA carboxylase, PccX subunit: Nmag_3093.
trans,trans-Farnesyl diphosphate <=> Presqualene diphosphate. 2 trans,trans-Farnesyl diphosphate <=> Diphosphate + Presqualene diphosphate (R00702, EC 2.5.1.21). Catalysed by farnesyl-diphosphate farnesyltransferase: fdfT (Nmag_2309).
Presqualene diphosphate <=> Squalene. Presqualene diphosphate + NADPH + H+ <=> Diphosphate + Squalene + NADP+ (R02872, EC 2.5.1.21). Catalysed by farnesyl-diphosphate farnesyltransferase: fdfT.
Catechol <=> 2-Hydroxymuconate semialdehyde. Catechol + Oxygen <=> 2-Hydroxymuconate semialdehyde (R00816, EC 1.13.11.2). Catalysed by catechol 2,3-dioxygenase: Nmag_3698.
4-Methylcatechol <=> 2-Hydroxy-5-methyl-cis,cis-muconic semialdehyde. 4-Methylcatechol + Oxygen <=> 2-Hydroxy-5-methyl-cis,cis-muconic semialdehyde (R05295, EC 1.13.11.2). Catalysed by catechol 2,3-dioxygenase: Nmag_3698.
3-Oxo-OPC8-CoA <=> OPC6-CoA. OPC6-CoA + Acetyl-CoA <=> CoA + 3-Oxo-OPC8-CoA (R07891, EC 2.3.1.16). Catalysed by acetyl-CoA acyltransferase: acaB2, acaB7, acaB3.
3-Oxo-OPC6-CoA <=> OPC4-CoA. OPC4-CoA + Acetyl-CoA <=> CoA + 3-Oxo-OPC6-CoA (R07895, EC 2.3.1.16). Catalysed by acetyl-CoA acyltransferase: acaB2, acaB7, acaB3.
3-Oxo-OPC4-CoA <=> (+)-7-Isojasmonic acid CoA. (+)-7-Isojasmonic acid CoA + Acetyl-CoA <=> CoA + 3-Oxo-OPC4-CoA (R07899, EC 2.3.1.16). Catalysed by acetyl-CoA acyltransferase: acaB2, acaB7, acaB3.
(2S)-Ethylmalonyl-CoA <=> (2R)-Ethylmalonyl-CoA (R09979, EC 5.1.99.1). Catalysed by methylmalonyl-CoA/ethylmalonyl-CoA epimerase: mce.
7,8-Dihydroneopterin <=> 6-(Hydroxymethyl)-7,8-dihydropterin. 7,8-Dihydroneopterin <=> Glycolaldehyde + 6-(Hydroxymethyl)-7,8-dihydropterin (R03504, EC 4.1.2.25). Catalysed by dihydroneopterin aldolase: mptD (Nmag_2246).
6-(Hydroxymethyl)-7,8-dihydropterin <=> 6-Hydroxymethyl-7,8-dihydropterin diphosphate. ATP + 6-(Hydroxymethyl)-7,8-dihydropterin <=> AMP + 6-Hydroxymethyl-7,8-dihydropterin diphosphate (R03503, EC 2.7.6.3). Catalysed by 2-amino-4-hydroxy-6-hydroxymethyldihydropteridine diphosphokinase: mptE (Nmag_0003).
6-(Hydroxymethyl)-7,8-dihydropterin <=> Dihydropteroate. 6-(Hydroxymethyl)-7,8-dihydropterin + 4-Aminobenzoate <=> Dihydropteroate + H2O (R03066, EC 2.5.1.15). Catalysed by dihydropteroate synthase: folP2 (Nmag_0002); dihydrofolate synthase / dihydropteroate synthase: folCP (Nmag_2554).
6-Hydroxymethyl-7,8-dihydropterin diphosphate <=> Dihydropteroate. 6-Hydroxymethyl-7,8-dihydropterin diphosphate + 4-Aminobenzoate <=> Diphosphate + Dihydropteroate (R03067, EC 2.5.1.15). Catalysed by dihydropteroate synthase: folP2; dihydrofolate synthase / dihydropteroate synthase: folCP.
Dihydropteroate <=> Dihydrofolate. ATP + Dihydropteroate + L-Glutamate <=> ADP + Orthophosphate + Dihydrofolate (R02237, EC 6.3.2.12). Catalysed by dihydrofolate synthase / dihydropteroate synthase: folCP.
Dihydrofolate <=> Tetrahydrofolate. Tetrahydrofolate + NAD+ <=> Dihydrofolate + NADH + H+ (R00936, EC 1.5.1.3). Catalysed by dihydrofolate reductase: folA (Nmag_2988).
Dihydrofolate <=> Tetrahydrofolate. Tetrahydrofolate + NADP+ <=> Dihydrofolate + NADPH + H+ (R00939, EC 1.5.1.3). Catalysed by dihydrofolate reductase: folA.
5'-Methylthioadenosine <=> S-Methyl-5-thio-D-ribose 1-phosphate. 5'-Methylthioadenosine + Orthophosphate <=> Adenine + S-Methyl-5-thio-D-ribose 1-phosphate (R01402, EC 2.4.2.28). Catalysed by 5'-methylthioadenosine phosphorylase: Nmag_2590.
S-Methyl-5-thio-D-ribose 1-phosphate <=> S-Methyl-5-thio-D-ribulose 1-phosphate (R04420, EC 5.3.1.23). Catalysed by methylthioribose-1-phosphate isomerase: tif2Ba (Nmag_1576).
Sirohydrochlorin <=> Cobalt-sirohydrochlorin. Sirohydrochlorin + Cobalt ion <=> Cobalt-sirohydrochlorin + 2 H+ (R05807, EC 4.99.1.3). Catalysed by sirohydrochlorin cobaltochelatase: cbiX (Nmag_3212).
Cobyrinate <=> Cob(II)yrinate a,c diamide. Cobyrinate + 2 L-Glutamine + 2 ATP + 2 H2O <=> Cob(II)yrinate a,c diamide + 2 L-Glutamate + 2 ADP + 2 Orthophosphate (R05815, EC 6.3.5.11). Catalysed by cobyrinic acid a,c-diamide synthase: cbiA (Nmag_3175).
Geranylgeranyl diphosphate <=> Prephytoene diphosphate. 2 Geranylgeranyl diphosphate <=> Diphosphate + Prephytoene diphosphate (R02065, EC 2.5.1.32). Catalysed by 15-cis-phytoene synthase: crtB1 (Nmag_1004), crtB2 (Nmag_3904).
Prephytoene diphosphate <=> 15-cis-Phytoene. Prephytoene diphosphate <=> Diphosphate + 15-cis-Phytoene (R04218, EC 2.5.1.32). Catalysed by 15-cis-phytoene synthase: crtB1, crtB2.
5-Oxopentanoate <=> Glutarate. 5-Oxopentanoate + NAD+ + H2O <=> Glutarate + NADH + H+ (R02401, EC 1.2.1.20). Catalysed by succinate-semialdehyde dehydrogenase / glutarate-semialdehyde dehydrogenase: Nmag_2321, Nmag_4095.
Glutaryl-CoA <=> Crotonoyl-CoA. Glutaryl-CoA + Electron-transferring flavoprotein <=> Crotonoyl-CoA + Reduced electron-transferring flavoprotein + CO2 (R02488, EC 1.3.8.6). Catalysed by glutaryl-CoA dehydrogenase: acd14 (Nmag_2905).
L-2-Aminoadipate <=> 2-Oxoadipate. L-2-Aminoadipate + 2-Oxoglutarate <=> 2-Oxoadipate + L-Glutamate (R01939, EC 2.6.1.39). Catalysed by 2-aminoadipate transaminase: Nmag_0093.
Hydrogenobyrinate <=> Hydrogenobyrinate a,c diamide. Hydrogenobyrinate + 2 L-Glutamine + 2 ATP + 2 H2O <=> Hydrogenobyrinate a,c diamide + 2 Orthophosphate + 2 L-Glutamate + 2 ADP (R05224, EC 6.3.5.9). Catalysed by cobyrinic acid a,c-diamide synthase: cbiA.
alpha-D-Glucose 6-phosphate <=> beta-D-Glucose 6-phosphate (R02739, EC 5.3.1.9). Catalysed by glucose-6-phosphate isomerase: pgi.
3-Ketoglutaryl-[acp] methyl ester <=> 3-Hydroxyglutaryl-[acp] methyl ester. 3-Ketoglutaryl-[acp] methyl ester + NADPH + H+ <=> 3-Hydroxyglutaryl-[acp] methyl ester + NADP+ (R10116, EC 1.1.1.100). Catalysed by 3-oxoacyl-[acyl-carrier protein] reductase: Nmag_0825, Nmag_1392, Nmag_2508, Nmag_3921.
3-Ketopimeloyl-[acp] methyl ester <=> 3-Hydroxypimeloyl-[acp] methyl ester. 3-Ketopimeloyl-[acp] methyl ester + NADPH + H+ <=> 3-Hydroxypimeloyl-[acp] methyl ester + NADP+ (R10120, EC 1.1.1.100). Catalysed by 3-oxoacyl-[acyl-carrier protein] reductase: Nmag_0825, Nmag_1392, Nmag_2508, Nmag_3921.
Adenylyl-[sulfur-carrier protein] <=> Thiocarboxy-[sulfur-carrier protein]. [Enzyme]-S-sulfanylcysteine + Adenylyl-[sulfur-carrier protein] + Reduced acceptor <=> AMP + Thiocarboxy-[sulfur-carrier protein] + [Enzyme]-cysteine + Acceptor (R07461, EC 2.8.1.4). Catalysed by tRNA uracil 4-sulfurtransferase: thiI (Nmag_3460).
UDP-glucose <=> UDP-glucuronate. UDP-glucose + H2O + 2 NAD+ <=> UDP-glucuronate + 2 NADH + 2 H+ (R00286, EC 1.1.1.22). Catalysed by UDPglucose 6-dehydrogenase: aglM (Nmag_0917).
(GlcA)2 (GlcN)1 (GlcNAc)1 (S)3 <=> (GlcA)2 (GlcN)1 (GlcNAc)1 (S)2. G13036 + H2O <=> G13037 + Sulfate (R07814, EC 3.10.1.1). Catalysed by N-sulfoglucosamine sulfohydrolase: Nmag_3825.
Phenylacetic acid <=> Phenylacetyl-CoA. ATP + Phenylacetic acid + CoA <=> AMP + Diphosphate + Phenylacetyl-CoA (R02539, EC 6.2.1.30). Catalysed by phenylacetate-CoA ligase: paaK (Nmag_1029).
Phenylacetyl-CoA <=> 2-(1,2-Epoxy-1,2-dihydrophenyl)acetyl-CoA. Phenylacetyl-CoA + Oxygen + NADPH + H+ <=> 2-(1,2-Epoxy-1,2-dihydrophenyl)acetyl-CoA + H2O + NADP+ (R09838, EC 1.14.13.149). Catalysed by ring-1,2-phenylacetyl-CoA epoxidase subunit PaaA: paaA (Nmag_1027); ring-1,2-phenylacetyl-CoA epoxidase subunit PaaB: paaB (Nmag_1026); ring-1,2-phenylacetyl-CoA epoxidase subunit PaaC: paaC (Nmag_1025).
(3S)-3-Hydroxyadipyl-CoA <=> 3-Oxoadipyl-CoA. (3S)-3-Hydroxyadipyl-CoA + NAD+ <=> 3-Oxoadipyl-CoA + NADH + H+ (R06941, EC 1.1.1.157). Catalysed by 3-hydroxybutyryl-CoA dehydrogenase: hbd4 (Nmag_0816), hbd1 (Nmag_2898), hbd7 (Nmag_3920), hbd5 (Nmag_4022).
3-Oxoadipyl-CoA <=> Succinyl-CoA. Succinyl-CoA + Acetyl-CoA <=> CoA + 3-Oxoadipyl-CoA (R00829, EC 2.3.1.16). Catalysed by acetyl-CoA acyltransferase: acaB2, acaB7, acaB3.
L-Leucine <=> 4-Methyl-2-oxopentanoate. L-Leucine + 2-Oxoglutarate <=> 4-Methyl-2-oxopentanoate + L-Glutamate (R01090, EC 2.6.1.42). Catalysed by branched-chain amino acid aminotransferase: ilvE, pabC.
3-Methylbutanoyl-CoA <=> 3-Methylcrotonyl-CoA. 3-Methylbutanoyl-CoA + FAD <=> 3-Methylcrotonyl-CoA + FADH2 (R04095, EC 1.3.8.7). Catalysed by acyl-CoA dehydrogenase: acd3, acd6, acd7, acd8, acd9, acd10, acd11.
D-Mannose 6-phosphate <=> D-Mannose 1-phosphate (R01818, EC 5.4.2.8). Catalysed by phosphomannomutase / phosphoglucomutase: pmm4 (Nmag_1740).
Oxaloacetate <=> L-Aspartate. L-Aspartate + 2-Oxoglutarate <=> Oxaloacetate + L-Glutamate (R00355, EC 2.6.1.1). Catalysed by aspartate aminotransferase: aspC2, aspC4, aspC3.
5-Formyl-5,6,7,8-tetrahydromethanopterin <=> 5,10-Methenyltetrahydromethanopterin. 5,10-Methenyltetrahydromethanopterin + H2O <=> 5-Formyl-5,6,7,8-tetrahydromethanopterin + H+ (R03464, EC 3.5.4.27). Catalysed by methenyltetrahydromethanopterin cyclohydrolase: mch (Nmag_0205).
5,10-Methylenetetrahydromethanopterin <=> 5-Methyl-5,6,7,8-tetrahydromethanopterin. 5,10-Methylenetetrahydromethanopterin + Reduced coenzyme F420 <=> 5-Methyl-5,6,7,8-tetrahydromethanopterin + Coenzyme F420 (R04464, EC 1.5.98.2). Catalysed by 5,10-methylenetetrahydromethanopterin reductase: mer (Nmag_1582).
N-Acetyl-L-citrulline <=> L-Citrulline. N-Acetyl-L-citrulline + H2O <=> Acetate + L-Citrulline (R09107, EC 3.5.1.16). Catalysed by acetylornithine deacetylase: Nmag_0080, Nmag_0094, Nmag_0095, Nmag_0097, Nmag_1541.
Indoleglycerol phosphate <=> Indole. Indoleglycerol phosphate <=> Indole + D-Glyceraldehyde 3-phosphate (R02340, EC 4.2.1.20). Catalysed by tryptophan synthase alpha chain: trpA; tryptophan synthase beta chain: trpB2, trpB1.
7,8-Dihydroneopterin 3'-triphosphate <=> 6-Carboxy-5,6,7,8-tetrahydropterin. 7,8-Dihydroneopterin 3'-triphosphate + H2O <=> 6-Carboxy-5,6,7,8-tetrahydropterin + Acetaldehyde + Triphosphate (R09959, EC 4.1.2.50). Catalysed by 6-pyruvoyltetrahydropterin/6-carboxytetrahydropterin synthase: queD (Nmag_2340), Nmag_3513.
6-Carboxy-5,6,7,8-tetrahydropterin <=> 7-Carboxy-7-carbaguanine. 6-Carboxy-5,6,7,8-tetrahydropterin <=> 7-Carboxy-7-carbaguanine + Ammonia (R10002, EC 4.3.99.3). Catalysed by 7-carboxy-7-deazaguanine synthase: queE (Nmag_2341).
7-Carboxy-7-carbaguanine <=> 7-Cyano-7-carbaguanine. 2 ATP + Ammonia + 7-Carboxy-7-carbaguanine <=> 2 AMP + 2 Diphosphate + 7-Cyano-7-carbaguanine (R09978, EC 6.3.4.20). Catalysed by 7-cyano-7-deazaguanine synthase: queC (Nmag_2342).
Acetate <=> Acetyl-CoA. ATP + Acetate + CoA <=> AMP + Diphosphate + Acetyl-CoA (R00235, EC 6.2.1.1). Catalysed by acetyl-CoA synthetase: acs7 (Nmag_0837), acs1 (Nmag_2583), acs4 (Nmag_3167), acs5 (Nmag_3169).
IMP <=> Inosine. IMP + H2O <=> Inosine + Orthophosphate (R01126, EC 3.1.3.5). Catalysed by 5'/3'-nucleotidase: surE (Nmag_2394); 5'-nucleotidase / UDP-sugar diphosphatase: Nmag_2272.
AMP <=> Adenosine. AMP + H2O <=> Adenosine + Orthophosphate (R00183, EC 3.1.3.5). Catalysed by 5'/3'-nucleotidase: surE; 5'-nucleotidase / UDP-sugar diphosphatase: Nmag_2272.
2-trans,6-trans-Farnesal <=> Farnesoic acid. 2-trans,6-trans-Farnesal + NAD+ + H2O <=> Farnesoic acid + NADH + H+ (R08146, EC 1.2.1.3). Catalysed by aldehyde dehydrogenase (NAD+): Nmag_0807, Nmag_2155, Nmag_2331, Nmag_2465, Nmag_2918, Nmag_3838, Nmag_4055.
Isocitrate <=> Glyoxylate. Isocitrate <=> Succinate + Glyoxylate (R00479, EC 4.1.3.1). Catalysed by isocitrate/methylisocitrate lyase: aceA.
Pimeloyl-[acyl-carrier protein] <=> 8-Amino-7-oxononanoate. Pimeloyl-[acyl-carrier protein] + L-Alanine <=> 8-Amino-7-oxononanoate + Acyl-carrier protein + CO2 (R10124, EC 2.3.1.47). Catalysed by 8-amino-7-oxononanoate synthase: bioF (Nmag_0731).
Pimeloyl-CoA <=> 8-Amino-7-oxononanoate. Pimeloyl-CoA + L-Alanine <=> 8-Amino-7-oxononanoate + CoA + CO2 (R03210, EC 2.3.1.47). Catalysed by 8-amino-7-oxononanoate synthase: bioF.
(S)-Allantoin <=> Allantoate. (S)-Allantoin + H2O <=> Allantoate (R02425, EC 3.5.2.5). Catalysed by allantoinase: Nmag_2999.
L-Threonine <=> 2-Oxobutanoate. L-Threonine <=> 2-Oxobutanoate + Ammonia (R00996, EC 4.3.1.19). Catalysed by threonine dehydratase: ilvA1, ilvA, ilvA2.
L-Homocysteine <=> L-Cystathionine. O-Acetyl-L-serine + L-Homocysteine <=> L-Cystathionine + Acetate (R10305, EC 2.5.1.134). Catalysed by cystathionine beta-synthase (O-acetyl-L-serine): cysK1 (Nmag_3195).
L-Cystathionine <=> L-Cysteine. L-Cystathionine + H2O <=> L-Cysteine + Ammonia + 2-Oxobutanoate (R01001, EC 4.4.1.1). Catalysed by cystathionine gamma-lyase: metB (Nmag_1099).
7,8-Dihydroneopterin 3'-triphosphate <=> 6-Pyruvoyltetrahydropterin. 7,8-Dihydroneopterin 3'-triphosphate <=> 6-Pyruvoyltetrahydropterin + Triphosphate (R04286, EC 4.2.3.12). Catalysed by 6-pyruvoyltetrahydropterin/6-carboxytetrahydropterin synthase: queD, Nmag_3513.
L-Tyrosine <=> Tyramine. L-Tyrosine <=> Tyramine + CO2 (R00736, EC 4.1.1.25). Catalysed by tyrosine decarboxylase / aspartate 1-decarboxylase: panD (Nmag_2599).
Ammonia <=> L-Glutamine. ATP + L-Glutamate + Ammonia <=> ADP + Orthophosphate + L-Glutamine (R00253, EC 6.3.1.2). Catalysed by glutamine synthetase: glnA2 (Nmag_1459), glnA1 (Nmag_3382), glnA3 (Nmag_3850), glnA4 (Nmag_3857), glnA5 (Nmag_4121).
Very-long-chain acyl-CoA <=> Very-long-chain alpha-carboxyacyl-CoA. ATP + Very-long-chain acyl-CoA + HCO3- <=> ADP + Orthophosphate + Very-long-chain alpha-carboxyacyl-CoA (R13256, EC 6.4.1.-). Catalysed by acetyl-CoA/propionyl-CoA/long-chain acyl-CoA carboxylase, biotin carboxylase, biotin carboxyl carrier protein: pccA1, pccA2, pccA3.
(2R)-3-Sulfolactate <=> 3-Sulfopyruvate. (2R)-3-Sulfolactate + NAD+ <=> 3-Sulfopyruvate + NADH + H+ (R07136, EC 1.1.1.37). Catalysed by malate dehydrogenase: mdh.
N-Acetylornithine <=> L-Ornithine. N-Acetylornithine + H2O <=> Acetate + L-Ornithine (R00669, EC 3.5.1.16). Catalysed by acetylornithine deacetylase: Nmag_0080, Nmag_0094, Nmag_0095, Nmag_0097, Nmag_1541.
L-Arginine <=> L-Ornithine + Urea. L-Arginine + H2O <=> L-Ornithine + Urea (R00551, EC 3.5.3.1). Catalysed by arginase: rocF (Nmag_0809).
D-Glyceraldehyde <=> D-Glycerate. D-Glyceraldehyde + H2O + Oxidized ferredoxin <=> D-Glycerate + H+ + Reduced ferredoxin (R08571, EC 1.2.7.5). Catalysed by aldehyde:ferredoxin oxidoreductase: Nmag_0565, Nmag_2118, Nmag_2661, aor (Nmag_3867).
L-Aspartate 4-semialdehyde <=> L-2,4-Diaminobutanoate. L-Glutamate + L-Aspartate 4-semialdehyde <=> 2-Oxoglutarate + L-2,4-Diaminobutanoate (R06977, EC 2.6.1.76). Catalysed by diaminobutyrate-2-oxoglutarate transaminase: Nmag_3784, Nmag_3950.
L-Aspartate <=> beta-Alanine. L-Aspartate <=> beta-Alanine + CO2 (R00489, EC 4.1.1.11). Catalysed by tyrosine decarboxylase / aspartate 1-decarboxylase: panD.
3-Oxopropanoate <=> Acetyl-CoA. 3-Oxopropanoate + CoA + NAD+ <=> Acetyl-CoA + CO2 + NADH + H+ (R00705, EC 1.2.1.18, 1.2.1.27). Catalysed by malonate-semialdehyde dehydrogenase (acetylating) / methylmalonate-semialdehyde dehydrogenase: mmsA (Nmag_3750).
3-Oxopropanoate <=> Acetyl-CoA. 3-Oxopropanoate + CoA + NADP+ <=> Acetyl-CoA + CO2 + NADPH + H+ (R00706, EC 1.2.1.18). Catalysed by malonate-semialdehyde dehydrogenase (acetylating) / methylmalonate-semialdehyde dehydrogenase: mmsA.
2-Hydroxycyclohexane-1-carbonyl-CoA <=> 2-Oxocyclohexane-1-carbonyl-CoA. 2-Hydroxycyclohexane-1-carbonyl-CoA + NAD+ <=> 2-Oxocyclohexane-1-carbonyl-CoA + NADH + H+ (R05582, EC 1.1.1.-). Catalysed by 2-hydroxycyclohexanecarboxyl-CoA dehydrogenase: Nmag_0833.
Acetoacetate <=> (R)-3-Hydroxybutanoate. (R)-3-Hydroxybutanoate + NAD+ <=> Acetoacetate + NADH + H+ (R01361, EC 1.1.1.30). Catalysed by 3-hydroxybutyrate dehydrogenase: Nmag_2284, Nmag_2584.
3-Aminopropanal <=> beta-Alanine. 3-Aminopropanal + NAD+ + H2O <=> beta-Alanine + NADH + H+ (R00904, EC 1.2.1.3). Catalysed by aldehyde dehydrogenase (NAD+): Nmag_0807, Nmag_2155, Nmag_2331, Nmag_2465, Nmag_2918, Nmag_3838, Nmag_4055.

This pathway is Metabolic pathways - Natrialba magadii.
KEGG pathway nmg01100
